Phosphonate and phosphinate metabolism in an organism or community that the file does not name
Subsystem of universe_archaea (cdanielmachado/carveme), a genome-scale metabolic model of an organism or community that the file does not name. It holds 4 reactions.
The model file names no subsystems; reactions are grouped by the subsystem or pathway that their identifiers have in BiGG, VMH, KEGG or MetaCyc, so a group may be only a fragment of its pathway.

- 2-Aminoethylphosphonate + Pyruvate ⇌ L-Alanine + Phosphonoacetaldehyde + H+ in the cytosol. 2 aminoethylphosphonate pyruvate transaminase, no gene assigned.
- Nicotinamide adenine dinucleotide - reduced + O2 + Phosphonoacetaldehyde ⇌ H2O + Nicotinamide adenine dinucleotide + Phosphonoacetate in the cytosol. Phosphonoaldehyde dehydrogenase   NADH, no gene assigned.
- H2O + Phosphonoacetate → Acetate + Phosphate in the cytosol. Phosphonoacetate hydrolase, no gene assigned.
- H2O + Phosphonoacetaldehyde → Acetaldehyde + Phosphate in the cytosol. Phosphonoacetaldehyde hydrolase, no gene assigned.